A KEGG organism pathway
Organism: Cyanobacterium endosymbiont of Epithemia clementina (Prokaryotes > Bacteria > Cyanobacteriota > unclassified Cyanobacteria)
Genes are placed on KEGG's reference pathway by orthology. The organism may not use every step.
Only part of this genome's gene assignments is listed here.

[Reactions]
* Squalene <=> Diploptene (R07322, EC 5.4.99.17). Catalysed by squalene-hopene/tetraprenyl-beta-curcumene cyclase: shc (P3F56_05900).
* Squalene => Diplopterol. Squalene + H2O <=> Diplopterol (R07323, EC 4.2.1.129). Catalysed by squalene-hopene/tetraprenyl-beta-curcumene cyclase: shc.

The pathway described above: Sesquiterpenoid and triterpenoid biosynthesis - Cyanobacterium endosymbiont of Epithemia clementina
KEGG pathway ceec00909
Class: Metabolism > Metabolism of terpenoids and polyketides
